Transport in an organism or community that the file does not name (part 1 of 2)
Subsystem of SRR9275513.asm1 (Gibbons-Lab/2021_microbiome_course_data), a genome-scale metabolic model of an organism or community that the file does not name. It holds 167 reactions and 178 genes.
The model file names no subsystems; reactions are grouped by the subsystem or pathway that their identifiers have in BiGG, VMH, KEGG or MetaCyc, so a group may be only a fragment of its pathway.

1. 2 Phosphoglycolate transport inout via proton symport
   2-Phosphoglycolate [extracellular space] + H+ [extracellular space] ⇌ 2-Phosphoglycolate [cytosol] + H+ [cytosol]
   MetaNetX MNXR94822

2. 3 methylbutanoic acid transport H symport
   3 methylbutanoic acid [cytosol] + H+ [cytosol] ⇌ 3 methylbutanoic acid [extracellular space] + H+ [extracellular space]

3. MNXR68734
   4-Hydroxy-benzyl alcohol [extracellular space] ⇌ 4-Hydroxy-benzyl alcohol [cytosol]

4. Trans-4-Hydroxy-L-proline transport (transport mechanism unknown - evidence from biolog data)
   Trans 4 Hydroxy L proline [extracellular space] ⇌ Trans 4 Hydroxy L proline [cytosol]

5. Acetoacetate transport (transport mechanism unknown - evidence from biolog data)
   Acetoacetate [extracellular space] ⇌ Acetoacetate [cytosol]

6. N-Acetyl-D-glucosamine transport via PEP:Pyr PTS
   N-Acetyl-D-glucosamine [extracellular space] + Phosphoenolpyruvate [cytosol] → N-Acetyl-D-glucosamine 6-phosphate [cytosol] + Pyruvate [cytosol]
   Genes: k141_112_33 or k141_42_13 or k141_58_34 or (k141_42_13 and k141_49_21 and k141_58_34)
   MetaNetX MNXR95253

7. Galactose transport via PTS
   D-Galactose [extracellular space] + Phosphoenolpyruvate [cytosol] ⇌ D-Galactose 6-phosphate [cytosol] + Pyruvate [cytosol]
   Genes: k141_58_34

8. L-alanine transport via ABC system
   L-Alanine [extracellular space] + ATP [cytosol] + H2O [cytosol] → ADP [cytosol] + L-Alanine [cytosol] + H+ [cytosol] + Phosphate [cytosol]
   Genes: k141_67_88 or k141_75_6 or k141_76_52 or k141_76_53 or k141_91_12 or (k141_75_32 and k141_84_84 and k141_84_85 and k141_84_86 and k141_84_88)
   MetaNetX MNXR95703

9. Arbutin transport via PEPPyr PTS
   Arbutin [extracellular space] + Phosphoenolpyruvate [cytosol] → Arbutin 6-phosphate [cytosol] + Pyruvate [cytosol]
   Genes: k141_58_34 or (k141_42_13 and k141_58_34) or (k141_49_21 and k141_58_34)
   Rhea 34943, 34944; MetaNetX MNXR95932

10. L-arabinose transport via ABC system, EC 3.6.3.17
   L-Arabinose [extracellular space] + ATP [cytosol] + H2O [cytosol] → ADP [cytosol] + L-Arabinose [cytosol] + H+ [cytosol] + Phosphate [cytosol]
   Genes: k141_100_27 and k141_40_8 and k141_80_6
   MetaNetX MNXR95935

11. L-arabinose transport via proton symport
   L-Arabinose [extracellular space] + H+ [extracellular space] → L-Arabinose [cytosol] + H+ [cytosol]
   Genes: k141_18_41 or k141_49_4 or k141_80_6
   MetaNetX MNXR95936

12. L-ascorbate transport via PEP:Pyr PTS
   L-Ascorbate [extracellular space] + Phosphoenolpyruvate [cytosol] → L-ascorbate-6-phosphate [cytosol] + Pyruvate [cytosol]
   Genes: k141_58_34

13. L-aspartate transport via ABC system, EC 3.6.3.21
   L-Aspartate [extracellular space] + ATP [cytosol] + H2O [cytosol] → ADP [cytosol] + L-Aspartate [cytosol] + H+ [cytosol] + Phosphate [cytosol]
   Genes: k141_67_88 or k141_75_6 or k141_76_52 or k141_76_53 or k141_76_54 or k141_91_12 or (k141_108_28 and k141_76_53)
   Rhea 29039, 29040; MetaNetX MNXR96103

14. Beta Alanine transport in via proton symport
   Beta-Alanine [extracellular space] + H+ [extracellular space] → Beta-Alanine [cytosol] + H+ [cytosol]
   Genes: k141_118_6 or k141_89_12
   Rhea 29459, 29460; MetaNetX MNXR96212

15. Biotin ABC transporter
   ATP [cytosol] + Biotin [extracellular space] + H2O [cytosol] → ADP [cytosol] + Biotin [cytosol] + H+ [cytosol] + Phosphate [cytosol]
   Genes: k141_79_6 and k141_82_74

16. Benzaldehyde transport
   Benzaldehyde [cytosol] ⇌ Benzaldehyde [extracellular space]

17. Calcium efflux  via ABC system, EC 3.6.3.8
   ATP [cytosol] + Calcium [cytosol] + H2O [cytosol] → ADP [cytosol] + Calcium [extracellular space] + H+ [cytosol] + Phosphate [cytosol]
   Genes: k141_56_10 or k141_83_13
   Rhea 18105, 18106; MetaNetX MNXR96435

18. Cadmium transport out via ABC system, EC 3.6.3.3, 3.6.3.46
   ATP [cytosol] + Cadmium [cytosol] + H2O [cytosol] → ADP [cytosol] + Cadmium [extracellular space] + H+ [cytosol] + Phosphate [cytosol]
   Genes: k141_148_31 or k141_150_12
   Rhea 12132, 12133; MetaNetX MNXR96495

19. Cellobiose transport via ATP transporter
   ATP [cytosol] + Cellobiose [extracellular space] + H2O [cytosol] → ADP [cytosol] + Cellobiose [cytosol] + H+ [cytosol] + Phosphate [cytosol]
   Genes: (k141_162_59 and k141_20_8 and k141_20_9) or (k141_20_11 and k141_20_7 and k141_20_8)
   MetaNetX MNXR96587

20. Choline transport via ABC system
   ATP [cytosol] + Choline [extracellular space] + H2O [cytosol] → ADP [cytosol] + Choline [cytosol] + H+ [cytosol] + Phosphate [cytosol]
   Genes: k141_162_39 or k141_33_12 or k141_79_34
   Rhea 38715, 38716; MetaNetX MNXR96691

21. Choline sulfate transport in via ABC system
   ATP [cytosol] + Choline sulfate [extracellular space] + H2O [cytosol] → ADP [cytosol] + Choline sulfate [cytosol] + H+ [cytosol] + Phosphate [cytosol]
   Genes: k141_79_34
   MetaNetX MNXR96706

22. COAt
   CoA [extracellular space] ⇌ CoA [cytosol]
   MetaNetX MNXR96815

23. L-carnitine transport via ABC system
   ATP [cytosol] + L-Carnitine [extracellular space] + H2O [cytosol] → ADP [cytosol] + L-Carnitine [cytosol] + H+ [cytosol] + Phosphate [cytosol]
   Genes: k141_79_34
   Rhea 38719, 38720; MetaNetX MNXR96905

24. Cytosine transport in via proton symport
   Cytosine [extracellular space] + H+ [extracellular space] → Cytosine [cytosol] + H+ [cytosol]
   Genes: k141_49_15
   Rhea 29935, 29936; MetaNetX MNXR96929

25. L-cysteine transport via ABC system, EC 3.6.3.21
   ATP [cytosol] + L-Cysteine [extracellular space] + H2O [cytosol] → ADP [cytosol] + L-Cysteine [cytosol] + H+ [cytosol] + Phosphate [cytosol]
   Genes: k141_67_88 or k141_75_6 or k141_76_52 or k141_76_53 or k141_91_12 or (k141_108_27 and k141_91_11 and k141_91_12)
   Rhea 29783, 29784; MetaNetX MNXR97025

26. Major Facilitator(MFS) TCDB:2.A.1.14.6
   Chloride [extracellular space] ⇌ Chloride [cytosol]
   Genes: k141_43_3
   Rhea 29823, 29824; MetaNetX MNXR96797

27. D-alanine transport via proton symport
   D-Alanine [extracellular space] + H+ [extracellular space] → D-Alanine [cytosol] + H+ [cytosol]
   Genes: k141_41_18 or k141_43_18 or k141_58_110
   Rhea 28903, 28904; MetaNetX MNXR97135

28. Dextrin transport in via proton symport
   Dextrin [extracellular space] + H+ [extracellular space] → Dextrin [cytosol] + H+ [cytosol]
   MetaNetX MNXR97260

29. Dipeptide transport via ABC system  ala asp
   Ala L asp L [extracellular space] + ATP [cytosol] + H2O [cytosol] → ADP [cytosol] + Ala L asp L [cytosol] + H+ [cytosol] + Phosphate [cytosol]
   Genes: k141_162_58 and k141_162_59 and k141_163_6
   Rhea 37263, 37264; MetaNetX MNXR97467

30. Dipeptide transport via ABC system  gly glu
   ATP [cytosol] + Gly glu L [extracellular space] + H2O [cytosol] → ADP [cytosol] + Gly glu L [cytosol] + H+ [cytosol] + Phosphate [cytosol]
   Genes: k141_162_58 and k141_162_59 and k141_163_6
   MetaNetX MNXR97468

31. Dipeptide transport via ABC system  met ala
   ATP [cytosol] + H2O [cytosol] + Met L ala L C8H16N2O3S [extracellular space] → ADP [cytosol] + H+ [cytosol] + Met L ala L C8H16N2O3S [cytosol] + Phosphate [cytosol]
   Genes: k141_162_58 and k141_162_59 and k141_163_6
   MetaNetX MNXR97470

32. Dipeptide transport via ABC system  gly asp
   ATP [cytosol] + Gly asp L [extracellular space] + H2O [cytosol] → ADP [cytosol] + Gly asp L [cytosol] + H+ [cytosol] + Phosphate [cytosol]
   Genes: k141_162_58 and k141_162_59 and k141_163_6
   MetaNetX MNXR142734

33. Dipeptide transport via ABC system  gly pro L
   ATP [cytosol] + Gly pro L C7H12N2O3 [extracellular space] + H2O [cytosol] → ADP [cytosol] + Gly pro L C7H12N2O3 [cytosol] + H+ [cytosol] + Phosphate [cytosol]
   Genes: k141_162_58 and k141_162_59 and k141_163_6
   MetaNetX MNXR97472

34. Dipeptide transport via ABC system  cgly
   ATP [cytosol] + Cys Gly [extracellular space] + H2O [cytosol] → ADP [cytosol] + Cys Gly [cytosol] + H+ [cytosol] + Phosphate [cytosol]
   Genes: k141_162_58 and k141_162_59 and k141_163_6
   MetaNetX MNXR96656

35. Dipeptide transport via ABC system  ala glu
   Ala L glu L [extracellular space] + ATP [cytosol] + H2O [cytosol] → ADP [cytosol] + Ala L glu L [cytosol] + H+ [cytosol] + Phosphate [cytosol]
   Genes: k141_162_58 and k141_162_59 and k141_163_6
   MetaNetX MNXR97474

36. Dipeptide transport via ABC system  gly asn
   ATP [cytosol] + Gly asn L [extracellular space] + H2O [cytosol] → ADP [cytosol] + Gly asn L [cytosol] + H+ [cytosol] + Phosphate [cytosol]
   Genes: k141_162_58 and k141_162_59 and k141_163_6
   MetaNetX MNXR97479

37. 5-Deoxy-D-ribose transport by diffusion
   5'-deoxyribose [cytosol] → 5'-deoxyribose [extracellular space]

38. D-serine transport via proton symport
   H+ [extracellular space] + D-Serine [extracellular space] → H+ [cytosol] + D-Serine [cytosol]
   Genes: k141_41_18 or k141_43_18 or k141_58_110
   MetaNetX MNXR97798

39. 1-deoxy-d-xyluose transport
   1-deoxy-D-xylulose [extracellular space] ⇌ 1-deoxy-D-xylulose [periplasm]
   Rhea 28446, 28447; MetaNetX MNXR97833

40. Iron (II) transport via ABC system
   ATP [cytosol] + Fe2+ [extracellular space] + H2O [cytosol] → ADP [cytosol] + Fe2+ [cytosol] + H+ [cytosol] + Phosphate [cytosol]
   Genes: k141_10_5 or k141_162_39 or k141_82_22
   MetaNetX MNXR99504

41. Iron (III) transport via ABC system, EC 3.6.3.30
   ATP [cytosol] + Iron (Fe3+) [extracellular space] + H2O [cytosol] → ADP [cytosol] + Iron (Fe3+) [cytosol] + H+ [cytosol] + Phosphate [cytosol]
   Genes: k141_127_25 or k141_33_12 or k141_62_17 or k141_67_70 or k141_84_64
   Rhea 12332, 12333; MetaNetX MNXR99525

42. Ferric iron uptake, plasma membrane
   Iron (Fe3+) [extracellular space] ⇌ Iron (Fe3+) [cytosol]
   Genes: k141_58_100
   Rhea 34971, 34972; MetaNetX MNXR99522

43. Iron  III  dicitrate transport via ABC system
   ATP [cytosol] + 2 Citrate [extracellular space] + Iron (Fe3+) [extracellular space] + H2O [cytosol] → ADP [cytosol] + 2 Citrate [cytosol] + Iron (Fe3+) [cytosol] + H+ [cytosol] + Phosphate [cytosol]
   Genes: k141_149_28
   MetaNetX MNXR99538

44. D-fructose transport via PEP:Pyr PTS
   D-Fructose [extracellular space] + Phosphoenolpyruvate [cytosol] → D-Fructose 1-phosphate [cytosol] + Pyruvate [cytosol]
   Genes: k141_112_33 or k141_58_34
   MetaNetX MNXR99661

45. D-fructose transport in via proton symport (periplasm)
   D-Fructose [periplasm] + H+ [periplasm] → D-Fructose [cytosol] + H+ [cytosol]
   Genes: k141_88_28
   MetaNetX MNXR99664

46. Galactomannan transport via ABC system
   ATP [cytosol] + Galactomannan(n=4 repeat units mannose, alpha-1,4 man) [extracellular space] + H2O [cytosol] → ADP [cytosol] + Galactomannan(n=4 repeat units mannose, alpha-1,4 man) [cytosol] + H+ [cytosol] + Phosphate [cytosol]
   Genes: k141_162_56 and k141_162_57 and k141_20_10
   MetaNetX MNXR99989

47. Galactomannan transport via ABC system
   ATP [cytosol] + Galactomannan(n=6 repeat units mannose, alpha-1,4 man) [extracellular space] + H2O [cytosol] → ADP [cytosol] + Galactomannan(n=6 repeat units mannose, alpha-1,4 man) [cytosol] + H+ [cytosol] + Phosphate [cytosol]
   Genes: k141_162_56 and k141_162_57 and k141_20_10
   MetaNetX MNXR99994

48. Galactitol transport via PEP:Pyr PTS
   Galactitol [extracellular space] + Phosphoenolpyruvate [cytosol] → Galactitol 1-phosphate [cytosol] + Pyruvate [cytosol]
   Genes: k141_112_33 or k141_58_34
   MetaNetX MNXR100018

49. D-galactose transport via ABC system, EC 3.6.3.17
   ATP [cytosol] + D-Galactose [extracellular space] + H2O [cytosol] → ADP [cytosol] + D-Galactose [cytosol] + H+ [cytosol] + Phosphate [cytosol]
   Genes: k141_76_64 or (k141_18_15 and k141_18_16)
   MetaNetX MNXR100023

50. D galactose transport in via proton symport
   D-Galactose [extracellular space] + H+ [extracellular space] → D-Galactose [cytosol] + H+ [cytosol]
   Genes: k141_101_47 or k141_18_41 or k141_88_28
   Rhea 29019, 29020; MetaNetX MNXR100026

51. D-glucosamine transport via PEP:Pyr PTS
   D-Glucosamine [extracellular space] + Phosphoenolpyruvate [cytosol] → D-Glucosamine 6-phosphate [cytosol] + Pyruvate [cytosol]
   Genes: k141_42_13 or k141_49_21 or k141_58_34
   MetaNetX MNXR100034

52. D gluconate transport via proton symport
   D Gluconate [extracellular space] + H+ [extracellular space] → D Gluconate [cytosol] + H+ [cytosol]
   Genes: k141_58_6
   Rhea 28831, 28832; MetaNetX MNXR100209

53. D-gluconate transport via proton symport, reversible
   D-Gluconate [extracellular space] + H+ [extracellular space] → D-Gluconate [cytosol] + H+ [cytosol]
   Genes: k141_112_6 or k141_58_6
   Rhea 28831, 28832; MetaNetX MNXR100209

54. D-glucose transport via ABC system, EC 3.6.3.17
   ATP [cytosol] + D-Glucose [extracellular space] + H2O [cytosol] → ADP [cytosol] + D-Glucose [cytosol] + H+ [cytosol] + Phosphate [cytosol]
   Genes: (k141_18_15 and k141_18_16) or (k141_56_1 and k141_80_51) or (k141_80_5 and k141_83_18) or (k141_101_43 and k141_56_1 and k141_58_47 and k141_80_5)
   MetaNetX MNXR100236

55. D-glucose transport via PEP:Pyr PTS
   D-Glucose [extracellular space] + Phosphoenolpyruvate [cytosol] → D-Glucose 6-phosphate [cytosol] + Pyruvate [cytosol]
   Genes: k141_112_33 or k141_42_13 or k141_49_21 or k141_58_34 or (k141_42_13 and k141_58_34)
   MetaNetX MNXR100237

56. L-glutamine transport via ABC system, EC 3.6.3.21
   ATP [cytosol] + L-Glutamine [extracellular space] + H2O [cytosol] → ADP [cytosol] + L-Glutamine [cytosol] + H+ [cytosol] + Phosphate [cytosol]
   Genes: k141_146_39 or k141_67_88 or k141_75_6 or k141_76_52 or k141_76_53 or k141_91_12 or (k141_108_27 and k141_76_52) or (k141_76_55 and k141_84_21) or (k141_75_6 and k141_91_11 and k141_91_12) or (k141_146_26 and k141_146_27 and k141_146_29 and k141_76_53) or (k141_146_27 and k141_76_54 and k141_76_55 and k141_76_56)
   Rhea 29895, 29896; MetaNetX MNXR100258

57. Glucan transport via ATP transporter
   ATP [cytosol] + Beta-1,3/1,4-glucan (Barley, n=6, Glc beta1->3,4 Glc) [extracellular space] + H2O [cytosol] → ADP [cytosol] + Beta-1,3/1,4-glucan (Barley, n=6, Glc beta1->3,4 Glc) [cytosol] + H+ [cytosol] + Phosphate [cytosol]
   Genes: k141_20_7 and k141_20_8 and k141_51_10
   MetaNetX MNXR100279

58. Glucan transport via ATP transporter
   ATP [cytosol] + Beta-1,3/1,4-glucan (Barley, n=4, Glc beta1->3,4 Glc) [extracellular space] + H2O [cytosol] → ADP [cytosol] + Beta-1,3/1,4-glucan (Barley, n=4, Glc beta1->3,4 Glc) [cytosol] + H+ [cytosol] + Phosphate [cytosol]
   Genes: k141_20_7 and k141_20_8 and k141_51_10
   MetaNetX MNXR100280

59. L-glutamate transport via ABC system, EC 3.6.3.21
   ATP [cytosol] + L-Glutamate [extracellular space] + H2O [cytosol] → ADP [cytosol] + L-Glutamate [cytosol] + H+ [cytosol] + Phosphate [cytosol]
   Genes: k141_67_88 or k141_75_6 or k141_76_52 or k141_76_53 or k141_76_54 or k141_91_12 or (k141_108_28 and k141_76_53)
   Rhea 29035, 29036; MetaNetX MNXR100299

60. Glycine betaine transport via ABC system
   ATP [cytosol] + Glycine betaine [extracellular space] + H2O [cytosol] → ADP [cytosol] + Glycine betaine [cytosol] + H+ [cytosol] + Phosphate [cytosol]
   Genes: k141_162_39 or k141_33_12 or k141_79_34 or k141_82_68 or (k141_118_20 and k141_11_7) or (k141_11_6 and k141_82_68)
   Rhea 32783, 32784; MetaNetX MNXR100314

61. Sn-Glycerol 3-phosphate transport via ABC system, EC 3.6.3.20
   ATP [cytosol] + Glycerol 3-phosphate [extracellular space] + H2O [cytosol] → ADP [cytosol] + Glycerol 3-phosphate [cytosol] + H+ [cytosol] + Phosphate [cytosol]
   Genes: (k141_18_7 and k141_80_5 and k141_80_53) or (k141_56_1 and k141_77_3 and k141_80_5)
   Rhea 21668, 21669; MetaNetX MNXR100320

62. Glycine transport via ABC system
   ATP [cytosol] + Glycine [periplasm] + H2O [cytosol] → ADP [cytosol] + Glycine [cytosol] + H+ [cytosol] + Phosphate [cytosol]
   Genes: (k141_108_26 and k141_146_27 and k141_75_7) or (k141_75_31 and k141_75_32 and k141_84_84 and k141_84_85 and k141_84_88)
   MetaNetX MNXR100367

63. Glutathione transport
   ATP [cytosol] + Reduced glutathione [extracellular space] + H2O [cytosol] → ADP [cytosol] + Reduced glutathione [cytosol] + H+ [cytosol] + Phosphate [cytosol]
   Genes: k141_160_8 or (k141_108_27 and k141_91_12) or (k141_127_40 and k141_163_6) or (k141_76_53 and k141_91_12) or (k141_127_39 and k141_127_40 and k141_163_6)

64. H2s transport (diffusion)
   Hydrogen sulfide [cytosol] ⇌ Hydrogen sulfide [extracellular space]
   Genes: none (spontaneous)
   MetaNetX MNXR100494

65. L-histidine transport via ABC system, EC 3.6.3.21
   ATP [cytosol] + H2O [cytosol] + L-Histidine [extracellular space] → ADP [cytosol] + H+ [cytosol] + L-Histidine [cytosol] + Phosphate [cytosol]
   Genes: k141_67_88 or k141_75_6 or k141_76_52 or k141_76_53 or k141_76_57 or k141_84_56 or k141_91_12
   Rhea 29891, 29892; MetaNetX MNXR100644

66. L histidine reversible transport via proton symport
   H+ [extracellular space] + L-Histidine [extracellular space] → H+ [cytosol] + L-Histidine [cytosol]
   Genes: k141_130_14 or k141_89_12
   Rhea 37047, 37048; MetaNetX MNXR100645

67. Hydroxymethl pyrimidine phosphate ABC transport
   4-Amino-5-hydroxymethyl-2-methylpyrimidine [extracellular space] + ATP [cytosol] + H2O [cytosol] → 4-Amino-5-hydroxymethyl-2-methylpyrimidine [cytosol] + ADP [cytosol] + H+ [cytosol] + Phosphate [cytosol]
   Genes: k141_82_61 and k141_82_62

68. Hydroquinone transport inout via proton symport
   H+ [extracellular space] + Hydroquinone [extracellular space] ⇌ H+ [cytosol] + Hydroquinone [cytosol]
   MetaNetX MNXR100703

69. L-isoleucine transport via ABC system
   ATP [cytosol] + H2O [cytosol] + L-Isoleucine [extracellular space] → ADP [cytosol] + H+ [cytosol] + L-Isoleucine [cytosol] + Phosphate [cytosol]
   Genes: k141_67_88 or k141_75_6 or k141_76_52 or k141_76_53 or k141_91_12 or (k141_75_32 and k141_84_84 and k141_84_85 and k141_84_86 and k141_84_88)
   Rhea 29819, 29820; MetaNetX MNXR100821

70. L isoleucine reversible transport via proton symport
   H+ [extracellular space] + L-Isoleucine [extracellular space] → H+ [cytosol] + L-Isoleucine [cytosol]
   Genes: k141_109_10 and k141_10_43
   MetaNetX MNXR100822

71. Myo-Inositol transport (transport mechanism unknown - evidence from biolog data)
   Myo-Inositol [extracellular space] ⇌ Myo-Inositol [cytosol]

72. Inositol transport in via ABC transport
   ATP [cytosol] + H2O [cytosol] + Myo-Inositol [extracellular space] → ADP [cytosol] + H+ [cytosol] + Myo-Inositol [cytosol] + Phosphate [cytosol]
   Genes: k141_101_25 and k141_18_15 and k141_56_1
   MetaNetX MNXR100846

73. Inositol transport in via proton symport
   H+ [extracellular space] + Myo-Inositol [extracellular space] → H+ [cytosol] + Myo-Inositol [cytosol]
   Genes: k141_127_49 or k141_18_41
   MetaNetX MNXR100841

74. Lactose transport via ABC system (import)
   ATP [cytosol] + H2O [cytosol] + Lactose [extracellular space] → ADP [cytosol] + H+ [cytosol] + Lactose [cytosol] + Phosphate [cytosol]
   Genes: (k141_20_11 and k141_20_7) or (k141_58_46 and k141_83_18) or (k141_80_5 and k141_83_18)
   MetaNetX MNXR101024

75. Cysteate transport via ABC system
   L-Cysteate [extracellular space] + ATP [cytosol] + H2O [cytosol] → L-Cysteate [cytosol] + ADP [cytosol] + H+ [cytosol] + Phosphate [cytosol]
   Genes: k141_73_9
   MetaNetX MNXR101033

76. L-leucine transport via ABC system
   ATP [cytosol] + H2O [cytosol] + L-Leucine [extracellular space] → ADP [cytosol] + H+ [cytosol] + L-Leucine [cytosol] + Phosphate [cytosol]
   Genes: k141_67_88 or k141_75_6 or k141_76_52 or k141_76_53 or k141_91_12 or (k141_75_32 and k141_84_84 and k141_84_85 and k141_84_86 and k141_84_88)
   Rhea 29807, 29808; MetaNetX MNXR101054

77. L-leucine transport in via sodium symport
   L-Leucine [periplasm] + Sodium [periplasm] ⇌ L-Leucine [cytosol] + Sodium [cytosol]
   Rhea 29263, 29264; MetaNetX MNXR101056

78. L leucine reversible transport via proton symport
   H+ [extracellular space] + L-Leucine [extracellular space] → H+ [cytosol] + L-Leucine [cytosol]
   Genes: k141_84_39 or (k141_109_10 and k141_10_43)
   MetaNetX MNXR101055

79. Lipoate transport via proton symport
   H+ [extracellular space] + Lipoate [extracellular space] → H+ [cytosol] + Lipoate [cytosol]
   Genes: k141_14_8 or k141_7_23

80. Laminoribiose transport via ABC-transporter
   ATP [cytosol] + H2O [cytosol] + Laminaribiose [extracellular space] → ADP [cytosol] + H+ [cytosol] + Laminaribiose [cytosol] + Phosphate [cytosol]
   Genes: (k141_18_15 and k141_18_16) or (k141_20_11 and k141_20_7 and k141_20_8)
   MetaNetX MNXR101099

81. MALTHPabc
   ATP [cytosol] + H2O [cytosol] + Maltoheptaose [extracellular space] → ADP [cytosol] + H+ [cytosol] + Maltoheptaose [cytosol] + Phosphate [cytosol]
   Genes: k141_56_1 and k141_80_51
   MetaNetX MNXR101352

82. Maltohexaose transport via ABC system
   ATP [cytosol] + H2O [cytosol] + Maltohexaose [extracellular space] → ADP [cytosol] + H+ [cytosol] + Maltohexaose [cytosol] + Phosphate [cytosol]
   Genes: k141_18_15 and k141_18_16 and k141_56_1
   MetaNetX MNXR101353

83. Maltotriose transport via ABC system, EC 3.6.3
   ATP [cytosol] + H2O [cytosol] + Maltotriose [extracellular space] → ADP [cytosol] + H+ [cytosol] + Maltotriose [cytosol] + Phosphate [cytosol]
   Genes: k141_18_16 or (k141_18_15 and k141_18_16) or (k141_18_15 and k141_18_16 and k141_56_1)
   MetaNetX MNXR101358

84. Maltose transport via ABC system, EC 3.6.3.19
   ATP [cytosol] + H2O [cytosol] + Maltose [extracellular space] → ADP [cytosol] + H+ [cytosol] + Maltose [cytosol] + Phosphate [cytosol]
   Genes: k141_18_16 or k141_56_1 or (k141_101_9 and k141_83_5) or (k141_18_15 and k141_18_16) or (k141_56_1 and k141_80_51) or (k141_80_5 and k141_83_18) or (k141_18_13 and k141_18_15 and k141_18_16) or (k141_101_43 and k141_56_1 and k141_58_47 and k141_80_5)
   Rhea 22132, 22133; MetaNetX MNXR101362

85. Maltose transport via PEP:Pyr PTS
   Maltose [extracellular space] + Phosphoenolpyruvate [cytosol] → Maltose 6'-phosphate [cytosol] + Pyruvate [cytosol]
   Genes: k141_42_13 or k141_58_34 or (k141_42_13 and k141_58_34)
   MetaNetX MNXR101363

86. D-Malate transport (transport mechanism unknown - evidence from biolog data)
   D-Malate [extracellular space] ⇌ D-Malate [cytosol]

87. Mannobiose transport via ABC transporter
   ATP [cytosol] + H2O [cytosol] + Mannobiose (beta-1,4) [extracellular space] → ADP [cytosol] + H+ [cytosol] + Mannobiose (beta-1,4) [cytosol] + Phosphate [cytosol]
   Genes: k141_162_59 and k141_20_8 and k141_20_9
   MetaNetX MNXR101393